# Biosynthesis of amino acids - Listeria ivanovii subsp. ivanovii PAM 55
KEGG pathway liv01230
Organism: Listeria ivanovii subsp. ivanovii PAM 55 (Prokaryotes > Bacteria > Bacilli > Listeria)
Projected from a reference pathway through KEGG orthologs, so not all of it need apply to this organism.
Class: Pathway map

This map presents a modular architecture of the biosynthesis pathways of twenty amino acids, which may be viewed as consisting of the core part and its extensions. The core part is the KEGG module for conversion of three-carbon compounds from glyceraldehyde-3P to pyruvate, together with the pathways around serine and glycine. This KEGG module is the most conserved one in the KEGG MODULE database and is found in almost all the completely sequenced genomes. The extensions are the pathways containing the reaction modules RM001, RM033, RM032, and RM002 for biosynthesis of branched-chain amino acids (left) and basic amino acids (bottom), and the pathways for biosynthesis of histidine and aromatic amino acids (top right). It is interesting to note that the so-called essential amino acids that cannot be synthesized in human and other organisms generally appear in these extensions. Furthermore, the bottom extension of basic amino acids appears to be most divergent containing multiple pathways for lysine biosynthesis and multiple gene sets for arginine biosynthesis.

Valine/isoleucine biosynthesis, pyruvate => valine / 2-oxobutanoate => isoleucine (module M00019, complete in this genome):
(1) Pyruvate => (S)-2-Acetolactate. (S)-2-Acetolactate + CO2 <=> 2 Pyruvate (R00226, EC 2.2.1.6). Catalysed by acetolactate synthase I/II/III large subunit: ilvB (LIV_1965), alsS (LIV_1987); acetolactate synthase I/III small subunit: ilvN (LIV_1966).
(2) (S)-2-Acetolactate <=> 3-Hydroxy-3-methyl-2-oxobutanoic acid (R05071, EC 1.1.1.86). Catalysed by ketol-acid reductoisomerase: ilvC (LIV_1967).
(3) 3-Hydroxy-3-methyl-2-oxobutanoic acid => (R)-2,3-Dihydroxy-3-methylbutanoate. (R)-2,3-Dihydroxy-3-methylbutanoate + NADP+ <=> 3-Hydroxy-3-methyl-2-oxobutanoic acid + NADPH + H+ (R04440, EC 1.1.1.86). Catalysed by ketol-acid reductoisomerase: ilvC.
- Alternative to steps 2-3: (S)-2-Acetolactate => (R)-2,3-Dihydroxy-3-methylbutanoate. (R)-2,3-Dihydroxy-3-methylbutanoate + NADP+ <=> (S)-2-Acetolactate + NADPH + H+ (R04439, EC 1.1.1.86). Catalysed by ketol-acid reductoisomerase: ilvC.
(4) (R)-2,3-Dihydroxy-3-methylbutanoate => 3-Methyl-2-oxobutanoic acid. (R)-2,3-Dihydroxy-3-methylbutanoate <=> 3-Methyl-2-oxobutanoic acid + H2O (R04441, EC 4.2.1.9). Catalysed by dihydroxy-acid dehydratase: ilvD (LIV_1964).
(5) 3-Methyl-2-oxobutanoic acid <=> L-Valine. L-Valine + 2-Oxoglutarate <=> 3-Methyl-2-oxobutanoic acid + L-Glutamate (R01214, EC 2.6.1.42). Catalysed by branched-chain amino acid aminotransferase: LIV_0925.
(6) New starting compound: 2-Oxobutanoate => (S)-2-Aceto-2-hydroxybutanoate. Pyruvate + 2-Oxobutanoate <=> (S)-2-Aceto-2-hydroxybutanoate + CO2 (R08648, EC 2.2.1.6). Catalysed by acetolactate synthase I/II/III large subunit: ilvB, alsS; acetolactate synthase I/III small subunit: ilvN.
(7) (S)-2-Aceto-2-hydroxybutanoate <=> (R)-3-Hydroxy-3-methyl-2-oxopentanoate (R05069, EC 1.1.1.86). Catalysed by ketol-acid reductoisomerase: ilvC.
(8) (R)-3-Hydroxy-3-methyl-2-oxopentanoate => (R)-2,3-Dihydroxy-3-methylpentanoate. (R)-2,3-Dihydroxy-3-methylpentanoate + NADP+ <=> (R)-3-Hydroxy-3-methyl-2-oxopentanoate + NADPH + H+ (R05068, EC 1.1.1.86). Catalysed by ketol-acid reductoisomerase: ilvC.
(9) (R)-2,3-Dihydroxy-3-methylpentanoate => (S)-3-Methyl-2-oxopentanoic acid. (R)-2,3-Dihydroxy-3-methylpentanoate <=> (S)-3-Methyl-2-oxopentanoic acid + H2O (R05070, EC 4.2.1.9). Catalysed by dihydroxy-acid dehydratase: ilvD.
(10) (S)-3-Methyl-2-oxopentanoic acid <=> L-Isoleucine. L-Isoleucine + 2-Oxoglutarate <=> (S)-3-Methyl-2-oxopentanoic acid + L-Glutamate (R02199, EC 2.6.1.42). Catalysed by branched-chain amino acid aminotransferase: LIV_0925.

Lysine biosynthesis, acetyl-DAP pathway, aspartate => lysine (module M00525, complete in this genome):
(1) L-Aspartate => 4-Phospho-L-aspartate. ATP + L-Aspartate <=> ADP + 4-Phospho-L-aspartate (R00480, EC 2.7.2.4). Catalysed by aspartate kinase: LIV_1172, LIV_1395.
(2) 4-Phospho-L-aspartate => L-Aspartate 4-semialdehyde. L-Aspartate 4-semialdehyde + Orthophosphate + NADP+ <=> 4-Phospho-L-aspartate + NADPH + H+ (R02291, EC 1.2.1.11). Catalysed by aspartate-semialdehyde dehydrogenase: LIV_1396.
(3) L-Aspartate 4-semialdehyde => (2S,4S)-4-Hydroxy-2,3,4,5-tetrahydrodipicolinate. L-Aspartate 4-semialdehyde + Pyruvate <=> (2S,4S)-4-Hydroxy-2,3,4,5-tetrahydrodipicolinate + H2O (R10147, EC 4.3.3.7). Catalysed by 4-hydroxy-tetrahydrodipicolinate synthase: LIV_1394.
(4) (2S,4S)-4-Hydroxy-2,3,4,5-tetrahydrodipicolinate => 2,3,4,5-Tetrahydrodipicolinate. 2,3,4,5-Tetrahydrodipicolinate + NAD+ + H2O <=> (2S,4S)-4-Hydroxy-2,3,4,5-tetrahydrodipicolinate + NADH + H+ (R04198, EC 1.17.1.8). Catalysed by 4-hydroxy-tetrahydrodipicolinate reductase: dapB (LIV_1887). Alternatively: 2,3,4,5-Tetrahydrodipicolinate + NADP+ + H2O <=> (2S,4S)-4-Hydroxy-2,3,4,5-tetrahydrodipicolinate + NADPH + H+ (R04199, EC 1.17.1.8). Catalysed by 4-hydroxy-tetrahydrodipicolinate reductase: dapB.
(5) 2,3,4,5-Tetrahydrodipicolinate => N-Acetyl-L-2-amino-6-oxopimelate. 2,3,4,5-Tetrahydrodipicolinate + Acetyl-CoA + H2O <=> N-Acetyl-L-2-amino-6-oxopimelate + CoA (R04364, EC 2.3.1.89). Catalysed by tetrahydrodipicolinate N-acetyltransferase: LIV_0956.
(6) N-Acetyl-L-2-amino-6-oxopimelate => N6-Acetyl-LL-2,6-diaminoheptanedioate. N6-Acetyl-LL-2,6-diaminoheptanedioate + 2-Oxoglutarate <=> N-Acetyl-L-2-amino-6-oxopimelate + L-Glutamate (R04467, EC 2.6.1.-). Catalysed by aminotransferase: LIV_0951.
(7) N6-Acetyl-LL-2,6-diaminoheptanedioate => LL-2,6-Diaminoheptanedioate. N6-Acetyl-LL-2,6-diaminoheptanedioate + H2O <=> Acetate + LL-2,6-Diaminoheptanedioate (R02733, EC 3.5.1.47). Catalysed by N-acetyldiaminopimelate deacetylase: LIV_0957.
(8) LL-2,6-Diaminoheptanedioate <=> meso-2,6-Diaminoheptanedioate (R02735, EC 5.1.1.7). Catalysed by diaminopimelate epimerase: LIV_1999.
(9) meso-2,6-Diaminoheptanedioate => L-Lysine. meso-2,6-Diaminoheptanedioate <=> L-Lysine + CO2 (R00451, EC 4.1.1.20). Catalysed by diaminopimelate decarboxylase: lysA (LIV_1932).

Methionine biosynthesis, aspartate => homoserine => methionine (module M00017, complete in this genome):
(1) L-Aspartate => 4-Phospho-L-aspartate. Reaction R00480 (LIV_1172, LIV_1395), as in step 1 of module M00525.
(2) 4-Phospho-L-aspartate => L-Aspartate 4-semialdehyde. Reaction R02291 (LIV_1396), as in step 2 of module M00525.
(3) L-Aspartate 4-semialdehyde => L-Homoserine. L-Homoserine + NAD+ <=> L-Aspartate 4-semialdehyde + NADH + H+ (R01773, EC 1.1.1.3). Catalysed by homoserine dehydrogenase: hom (LIV_2457). Alternatively: L-Homoserine + NADP+ <=> L-Aspartate 4-semialdehyde + NADPH + H+ (R01775, EC 1.1.1.3). Catalysed by homoserine dehydrogenase: hom.
(4) L-Homoserine => O-Succinyl-L-homoserine. Succinyl-CoA + L-Homoserine <=> CoA + O-Succinyl-L-homoserine (R01777, EC 2.3.1.46). Catalysed by homoserine O-acetyltransferase/O-succinyltransferase: LIV_0524.
(5) O-Succinyl-L-homoserine => L-Cystathionine. O-Succinyl-L-homoserine + L-Cysteine <=> L-Cystathionine + Succinate (R03260, EC 2.5.1.48). Catalysed by cystathionine gamma-synthase: LIV_1655.
(6) From the product of step 3: L-Homoserine => O-Phospho-L-homoserine. ATP + L-Homoserine <=> ADP + O-Phospho-L-homoserine (R01771, EC 2.7.1.39). Catalysed by homoserine kinase: thrB (LIV_2455).
(7) O-Phospho-L-homoserine => L-Cystathionine. Reaction R13363. No gene is listed for this step.
(8) L-Cystathionine => L-Homocysteine. L-Cystathionine + H2O <=> L-Homocysteine + Ammonia + Pyruvate (R01286, EC 4.4.1.13). Catalysed by cysteine-S-conjugate beta-lyase: LIV_1654; cysteine-S-conjugate beta-lyase: LIV_2281.
(9) L-Homocysteine => L-Methionine. 5-Methyltetrahydrofolate + L-Homocysteine <=> Tetrahydrofolate + L-Methionine (R00946, EC 2.1.1.13). Catalysed by methionine synthase / methylenetetrahydrofolate reductase (NADH): LIV_1653. Alternatively: 5-Methyltetrahydropteroyltri-L-glutamate + L-Homocysteine <=> Tetrahydropteroyltri-L-glutamate + L-Methionine (R04405, EC 2.1.1.14). Catalysed by 5-methyltetrahydropteroyltriglutamate--homocysteine methyltransferase: LIV_1656.

Histidine biosynthesis, PRPP => histidine (module M00026, complete in this genome):
(1) 5-Phospho-alpha-D-ribose 1-diphosphate => 1-(5-Phospho-D-ribosyl)-ATP. 1-(5-Phospho-D-ribosyl)-ATP + Diphosphate <=> ATP + 5-Phospho-alpha-D-ribose 1-diphosphate (R01071, EC 2.4.2.17). Catalysed by ATP phosphoribosyltransferase: hisG (LIV_0496); ATP phosphoribosyltransferase regulatory subunit: hisZ (LIV_0497).
(2) 1-(5-Phospho-D-ribosyl)-ATP => Phosphoribosyl-AMP. 1-(5-Phospho-D-ribosyl)-ATP + H2O <=> Phosphoribosyl-AMP + Diphosphate (R04035, EC 3.6.1.31). Catalysed by phosphoribosyl-ATP pyrophosphohydrolase: LIV_0489.
(3) Phosphoribosyl-AMP => 5-(5-Phospho-D-ribosylaminoformimino)-1-(5-phosphoribosyl)-imidazole-4-carboxamide. Phosphoribosyl-AMP + H2O <=> 5-(5-Phospho-D-ribosylaminoformimino)-1-(5-phosphoribosyl)-imidazole-4-carboxamide (R04037, EC 3.5.4.19). Catalysed by phosphoribosyl-AMP cyclohydrolase: LIV_0490.
(4) 5-(5-Phospho-D-ribosylaminoformimino)-1-(5-phosphoribosyl)-imidazole-4-carboxamide <=> N-(5'-Phospho-D-1'-ribulosylformimino)-5-amino-1-(5''-phospho-D-ribosyl)-4-imidazolecarboxamide (R04640, EC 5.3.1.16). Catalysed by phosphoribosylformimino-5-aminoimidazole carboxamide ribotide isomerase: hisA (LIV_0492).
(5) N-(5'-Phospho-D-1'-ribulosylformimino)-5-amino-1-(5''-phospho-D-ribosyl)-4-imidazolecarboxamide => D-erythro-1-(Imidazol-4-yl)glycerol 3-phosphate. N-(5'-Phospho-D-1'-ribulosylformimino)-5-amino-1-(5''-phospho-D-ribosyl)-4-imidazolecarboxamide + L-Glutamine <=> D-erythro-1-(Imidazol-4-yl)glycerol 3-phosphate + 1-(5'-Phosphoribosyl)-5-amino-4-imidazolecarboxamide + L-Glutamate (R04558, EC 4.3.2.10). Catalysed by imidazole glycerol-phosphate synthase subunit HisF: hisF (LIV_0491); imidazole glycerol-phosphate synthase subunit HisH: hisH (LIV_0493).
(6) D-erythro-1-(Imidazol-4-yl)glycerol 3-phosphate => 3-(Imidazol-4-yl)-2-oxopropyl phosphate. D-erythro-1-(Imidazol-4-yl)glycerol 3-phosphate <=> 3-(Imidazol-4-yl)-2-oxopropyl phosphate + H2O (R03457, EC 4.2.1.19). Catalysed by imidazoleglycerol-phosphate dehydratase: hisB (LIV_0494).
(7) 3-(Imidazol-4-yl)-2-oxopropyl phosphate => L-Histidinol phosphate. L-Histidinol phosphate + 2-Oxoglutarate <=> 3-(Imidazol-4-yl)-2-oxopropyl phosphate + L-Glutamate (R03243, EC 2.6.1.9). Catalysed by histidinol-phosphate aminotransferase: hisC (LIV_1905).
(8) L-Histidinol phosphate => L-Histidinol. L-Histidinol phosphate + H2O <=> L-Histidinol + Orthophosphate (R03013, EC 3.1.3.15). Catalysed by histidinol-phosphatase (PHP family): hisJ (LIV_0498).
(9) L-Histidinol => L-Histidinal. L-Histidinol + NAD+ <=> L-Histidinal + NADH + H+ (R03012, EC 1.1.1.23). Catalysed by histidinol dehydrogenase: hisD (LIV_0495).
(10) L-Histidinal => L-Histidine. L-Histidinal + H2O + NAD+ <=> L-Histidine + NADH + H+ (R01163, EC 1.1.1.23). Catalysed by histidinol dehydrogenase: hisD.

Shikimate pathway, phosphoenolpyruvate + erythrose-4P => chorismate (module M00022, complete in this genome):
(1) Phosphoenolpyruvate + D-Erythrose 4-phosphate => 2-Dehydro-3-deoxy-D-arabino-heptonate 7-phosphate. Phosphoenolpyruvate + D-Erythrose 4-phosphate + H2O <=> 2-Dehydro-3-deoxy-D-arabino-heptonate 7-phosphate + Orthophosphate (R01826, EC 2.5.1.54). Catalysed by 3-deoxy-7-phosphoheptulonate synthase / chorismate mutase: aroA (LIV_1557).
(2) 2-Dehydro-3-deoxy-D-arabino-heptonate 7-phosphate => 3-Dehydroquinate. 2-Dehydro-3-deoxy-D-arabino-heptonate 7-phosphate <=> 3-Dehydroquinate + Orthophosphate (R03083, EC 4.2.3.4). Catalysed by 3-dehydroquinate synthase: aroB (LIV_1907).
(3) 3-Dehydroquinate => 3-Dehydroshikimate. 3-Dehydroquinate <=> 3-Dehydroshikimate + H2O (R03084, EC 4.2.1.10). Catalysed by 3-dehydroquinate dehydratase I: LIV_0397.
(4) 3-Dehydroshikimate => Shikimate. Shikimate + NADP+ <=> 3-Dehydroshikimate + NADPH + H+ (R02413, EC 1.1.1.25). Catalysed by shikimate dehydrogenase: LIV_1446.
(5) Shikimate => Shikimate 3-phosphate. ATP + Shikimate <=> ADP + Shikimate 3-phosphate (R02412, EC 2.7.1.71). Catalysed by shikimate kinase: LIV_1726.
(6) Shikimate 3-phosphate => 5-O-(1-Carboxyvinyl)-3-phosphoshikimate. Phosphoenolpyruvate + Shikimate 3-phosphate <=> Orthophosphate + 5-O-(1-Carboxyvinyl)-3-phosphoshikimate (R03460, EC 2.5.1.19). Catalysed by 3-phosphoshikimate 1-carboxyvinyltransferase: aroE (LIV_1903).
(7) 5-O-(1-Carboxyvinyl)-3-phosphoshikimate => Chorismate. 5-O-(1-Carboxyvinyl)-3-phosphoshikimate <=> Chorismate + Orthophosphate (R01714, EC 4.2.3.5). Catalysed by chorismate synthase: aroF (LIV_1908).

Tryptophan biosynthesis, chorismate => tryptophan (module M00023, complete in this genome):
(1) Chorismate => Anthranilate. Chorismate + Ammonia <=> Anthranilate + Pyruvate + H2O (R00985, EC 4.1.3.27). Catalysed by anthranilate synthase component I: trpE (LIV_1599); anthranilate synthase component II: trpG (LIV_1598). Alternatively: Chorismate + L-Glutamine <=> Anthranilate + Pyruvate + L-Glutamate (R00986, EC 4.1.3.27). Catalysed by anthranilate synthase component I: trpE; anthranilate synthase component II: trpG.
(2) Anthranilate => N-(5-Phospho-D-ribosyl)anthranilate. N-(5-Phospho-D-ribosyl)anthranilate + Diphosphate <=> Anthranilate + 5-Phospho-alpha-D-ribose 1-diphosphate (R01073, EC 2.4.2.18). Catalysed by anthranilate phosphoribosyltransferase: trpD (LIV_1597).
(3) N-(5-Phospho-D-ribosyl)anthranilate <=> 1-(2-Carboxyphenylamino)-1-deoxy-D-ribulose 5-phosphate (R03509, EC 5.3.1.24). Catalysed by phosphoribosylanthranilate isomerase: trpF (LIV_1595).
(4) 1-(2-Carboxyphenylamino)-1-deoxy-D-ribulose 5-phosphate => Indoleglycerol phosphate. 1-(2-Carboxyphenylamino)-1-deoxy-D-ribulose 5-phosphate <=> Indoleglycerol phosphate + CO2 + H2O (R03508, EC 4.1.1.48). Catalysed by indole-3-glycerol phosphate synthase: trpC (LIV_1596).
(5) Indoleglycerol phosphate => L-Tryptophan. L-Serine + Indoleglycerol phosphate <=> L-Tryptophan + D-Glyceraldehyde 3-phosphate + H2O (R02722, EC 4.2.1.20). Catalysed by tryptophan synthase alpha chain: trpA (LIV_1593); tryptophan synthase beta chain: trpB (LIV_1594).

Glycolysis, core module involving three-carbon compounds (module M00002, complete in this genome):
(1) Glycerone phosphate <=> D-Glyceraldehyde 3-phosphate. D-Glyceraldehyde 3-phosphate <=> Glycerone phosphate (R01015, EC 5.3.1.1). Catalysed by triosephosphate isomerase (TIM): tpi (LIV_2362).
(2) D-Glyceraldehyde 3-phosphate <=> 3-Phospho-D-glyceroyl phosphate. D-Glyceraldehyde 3-phosphate + Orthophosphate + NAD+ <=> 3-Phospho-D-glyceroyl phosphate + NADH + H+ (R01061, EC 1.2.1.12). Catalysed by glyceraldehyde 3-phosphate dehydrogenase (phosphorylating): gap (LIV_2364).
(3) 3-Phospho-D-glyceroyl phosphate <=> 3-Phospho-D-glycerate. ATP + 3-Phospho-D-glycerate <=> ADP + 3-Phospho-D-glyceroyl phosphate (R01512, EC 2.7.2.3). Catalysed by phosphoglycerate kinase: pgk (LIV_2363).
(4) 3-Phospho-D-glycerate <=> 2-Phospho-D-glycerate. 2-Phospho-D-glycerate <=> 3-Phospho-D-glycerate (R01518, EC 5.4.2.11, 5.4.2.12). Catalysed by 2,3-bisphosphoglycerate-dependent phosphoglycerate mutase: LIV_2192; 2,3-bisphosphoglycerate-independent phosphoglycerate mutase: pgm (LIV_2361).
(5) 2-Phospho-D-glycerate <=> Phosphoenolpyruvate. 2-Phospho-D-glycerate <=> Phosphoenolpyruvate + H2O (R00658, EC 4.2.1.11). Catalysed by enolase 1/2/3: eno (LIV_2360).
(6) Phosphoenolpyruvate => Pyruvate. ATP + Pyruvate <=> ADP + Phosphoenolpyruvate (R00200, EC 2.7.1.40). Catalysed by pyruvate kinase: pykA (LIV_1526).

Ornithine biosynthesis, glutamate => ornithine (module M00028, complete in this genome):
(1) L-Glutamate => N-Acetyl-L-glutamate. Acetyl-CoA + L-Glutamate <=> CoA + N-Acetyl-L-glutamate (R00259, EC 2.3.1.1). Catalysed by glutamate N-acetyltransferase / amino-acid N-acetyltransferase: argJ (LIV_1547).
(2) N-Acetyl-L-glutamate => N-Acetyl-L-glutamate 5-phosphate. ATP + N-Acetyl-L-glutamate <=> ADP + N-Acetyl-L-glutamate 5-phosphate (R02649, EC 2.7.2.8). Catalysed by acetylglutamate kinase: argB (LIV_1546).
(3) N-Acetyl-L-glutamate 5-phosphate => N-Acetyl-L-glutamate 5-semialdehyde. N-Acetyl-L-glutamate 5-semialdehyde + Orthophosphate + NADP+ <=> N-Acetyl-L-glutamate 5-phosphate + NADPH + H+ (R03443, EC 1.2.1.38). Catalysed by N-acetyl-gamma-glutamyl-phosphate reductase: argC (LIV_1548).
(4) N-Acetyl-L-glutamate 5-semialdehyde => N-Acetylornithine. N-Acetylornithine + 2-Oxoglutarate <=> N-Acetyl-L-glutamate 5-semialdehyde + L-Glutamate (R02283, EC 2.6.1.11). Catalysed by acetylornithine/N-succinyldiaminopimelate aminotransferase: argD (LIV_1545).
(5) N-Acetylornithine => L-Ornithine. N-Acetylornithine + L-Glutamate <=> L-Ornithine + N-Acetyl-L-glutamate (R02282, EC 2.3.1.35). Catalysed by glutamate N-acetyltransferase / amino-acid N-acetyltransferase: argJ.

Pentose phosphate pathway, non-oxidative phase, fructose-6P => ribose-5P (module M00007, complete in this genome):
(1) D-Fructose 6-phosphate + D-Glyceraldehyde 3-phosphate <=> D-Erythrose 4-phosphate + D-Xylulose 5-phosphate (R01067, EC 2.2.1.1). Catalysed by transketolase: LIV_0977, LIV_0978, tkt (LIV_1256).
(2) D-Erythrose 4-phosphate + D-Fructose 6-phosphate <=> Sedoheptulose 7-phosphate + D-Glyceraldehyde 3-phosphate. Sedoheptulose 7-phosphate + D-Glyceraldehyde 3-phosphate <=> D-Erythrose 4-phosphate + D-Fructose 6-phosphate (R08575, EC 2.2.1.2). Catalysed by transaldolase: LIV_2696.
(3) Sedoheptulose 7-phosphate + D-Glyceraldehyde 3-phosphate <=> D-Ribose 5-phosphate + D-Xylulose 5-phosphate (R01641, EC 2.2.1.1). Catalysed by transketolase: LIV_0977, LIV_0978, tkt.
(4) D-Xylulose 5-phosphate <=> D-Ribulose 5-phosphate. D-Ribulose 5-phosphate <=> D-Xylulose 5-phosphate (R01529, EC 5.1.3.1). Catalysed by ribulose-phosphate 3-epimerase: LIV_0404, LIV_0410, LIV_0674, LIV_1794, LIV_2579, LIV_2581.
(5) D-Ribulose 5-phosphate <=> D-Ribose 5-phosphate. D-Ribose 5-phosphate <=> D-Ribulose 5-phosphate (R01056, EC 5.3.1.6). Catalysed by ribose 5-phosphate isomerase A: LIV_0922; ribose 5-phosphate isomerase B: LIV_0403, LIV_0675, LIV_2582, LIV_2594.

Citrate cycle, first carbon oxidation, oxaloacetate => 2-oxoglutarate (module M00010, complete in this genome):
(1) Oxaloacetate + Acetyl-CoA => Citrate. Citrate + CoA <=> Acetyl-CoA + H2O + Oxaloacetate (R00351, EC 2.3.3.5). Catalysed by 2-methylcitrate synthase: citZ (LIV_1523).
(2) Citrate => Isocitrate. Citrate <=> cis-Aconitate + H2O (R01325, EC 4.2.1.3). Catalysed by aconitate hydratase A / 2-methylisocitrate dehydratase: citB (LIV_1607). Then: Isocitrate <=> cis-Aconitate + H2O (R01900, EC 4.2.1.3). Catalysed by aconitate hydratase A / 2-methylisocitrate dehydratase: citB. Alternatively: Citrate <=> Isocitrate (R01324, EC 4.2.1.3). Catalysed by aconitate hydratase A / 2-methylisocitrate dehydratase: citB.
(3) Isocitrate => 2-Oxoglutarate. Isocitrate + NADP+ <=> Oxalosuccinate + NADPH + H+ (R01899, EC 1.1.1.42). Catalysed by isocitrate dehydrogenase: citC (LIV_1522). Then: Oxalosuccinate <=> 2-Oxoglutarate + CO2 (R00268, EC 1.1.1.42). Catalysed by isocitrate dehydrogenase: citC. Alternatively: Isocitrate + NADP+ <=> 2-Oxoglutarate + CO2 + NADPH + H+ (R00267, EC 1.1.1.42). Catalysed by isocitrate dehydrogenase: citC.

Proline biosynthesis, glutamate => proline (module M00015, complete in this genome):
(1) L-Glutamate => L-Glutamyl 5-phosphate. ATP + L-Glutamate <=> ADP + L-Glutamyl 5-phosphate (R00239, EC 2.7.2.11). Catalysed by glutamate 5-kinase: proB (LIV_1213).
(2) L-Glutamyl 5-phosphate => L-Glutamate 5-semialdehyde. L-Glutamate 5-semialdehyde + Orthophosphate + NADP+ <=> L-Glutamyl 5-phosphate + NADPH + H+ (R03313, EC 1.2.1.41). Catalysed by glutamate-5-semialdehyde dehydrogenase: proA (LIV_1212).
(3) L-Glutamate 5-semialdehyde => (S)-1-Pyrroline-5-carboxylate. L-Glutamate 5-semialdehyde <=> (S)-1-Pyrroline-5-carboxylate + H2O (R03314). Non-enzymatic.
(4) (S)-1-Pyrroline-5-carboxylate => L-Proline. L-Proline + NADP+ <=> (S)-1-Pyrroline-5-carboxylate + NADPH + H+ (R01251, EC 1.5.1.2). Catalysed by pyrroline-5-carboxylate reductase: LIV_0329, LIV_1338.

Arginine biosynthesis, ornithine => arginine (module M00844, complete in this genome):
(1) Carbamoyl phosphate + L-Ornithine => L-Citrulline. Carbamoyl phosphate + L-Ornithine <=> Orthophosphate + L-Citrulline (R01398, EC 2.1.3.3). Catalysed by ornithine carbamoyltransferase: argF (LIV_1544).
(2) L-Citrulline + L-Aspartate => N-(L-Arginino)succinate. ATP + L-Citrulline + L-Aspartate <=> AMP + Diphosphate + N-(L-Arginino)succinate (R01954, EC 6.3.4.5). Catalysed by argininosuccinate synthase: argG (LIV_2077).
(3) N-(L-Arginino)succinate => L-Arginine + Fumarate. N-(L-Arginino)succinate <=> Fumarate + L-Arginine (R01086, EC 4.3.2.1). Catalysed by argininosuccinate lyase: argH (LIV_2078).

Cysteine biosynthesis, serine => cysteine (module M00021, complete in this genome):
(1) L-Serine => O-Acetyl-L-serine. L-Serine + Acetyl-CoA <=> O-Acetyl-L-serine + CoA (R00586, EC 2.3.1.30). Catalysed by serine O-acetyltransferase: cysE (LIV_0215).
(2) O-Acetyl-L-serine + Hydrogen sulfide => L-Cysteine. O-Acetyl-L-serine + Hydrogen sulfide <=> L-Cysteine + Acetate (R00897, EC 2.5.1.47). Catalysed by cysteine synthase: cysK (LIV_0193).

Lysine biosynthesis, succinyl-DAP pathway, aspartate => lysine (module M00016, partly present):
(1) L-Aspartate => 4-Phospho-L-aspartate. Reaction R00480 (LIV_1172, LIV_1395), as in step 1 of module M00525.
(2) 4-Phospho-L-aspartate => L-Aspartate 4-semialdehyde. Reaction R02291 (LIV_1396), as in step 2 of module M00525.
(3) L-Aspartate 4-semialdehyde => (2S,4S)-4-Hydroxy-2,3,4,5-tetrahydrodipicolinate. Reaction R10147 (LIV_1394), as in step 3 of module M00525.
(4) (2S,4S)-4-Hydroxy-2,3,4,5-tetrahydrodipicolinate => 2,3,4,5-Tetrahydrodipicolinate. Reaction R04198 (dapB), as in step 4 of module M00525. Alternatively: Reaction R04199 (dapB), as in step 4 of module M00525.
(5) 2,3,4,5-Tetrahydrodipicolinate => N-Succinyl-2-L-amino-6-oxoheptanedioate. Reaction R04365. No gene is listed for this step.
(6) N-Succinyl-2-L-amino-6-oxoheptanedioate => N-Succinyl-LL-2,6-diaminoheptanedioate. N-Succinyl-LL-2,6-diaminoheptanedioate + 2-Oxoglutarate <=> N-Succinyl-2-L-amino-6-oxoheptanedioate + L-Glutamate (R04475, EC 2.6.1.17). Catalysed by acetylornithine/N-succinyldiaminopimelate aminotransferase: argD.
(7) N-Succinyl-LL-2,6-diaminoheptanedioate => LL-2,6-Diaminoheptanedioate. N-Succinyl-LL-2,6-diaminoheptanedioate + H2O <=> Succinate + LL-2,6-Diaminoheptanedioate (R02734, EC 3.5.1.18). Catalysed by succinyl-diaminopimelate desuccinylase: LIV_0241, LIV_1586.
(8) LL-2,6-Diaminoheptanedioate => meso-2,6-Diaminoheptanedioate. Reaction R02735 (LIV_1999), as in step 8 of module M00525.
(9) meso-2,6-Diaminoheptanedioate => L-Lysine. Reaction R00451 (lysA), as in step 9 of module M00525.

Phenylalanine biosynthesis, chorismate => phenylpyruvate => phenylalanine (module M00024, partly present):
(1) Chorismate <=> Prephenate (R01715, EC 5.4.99.5). Catalysed by chorismate mutase: LIV_1906; 3-deoxy-7-phosphoheptulonate synthase / chorismate mutase: aroA.
(2) Prephenate => Phenylpyruvate. Prephenate <=> Phenylpyruvate + H2O + CO2 (R01373, EC 4.2.1.51). Catalysed by prephenate dehydratase: LIV_1492.
(3) Phenylpyruvate => L-Phenylalanine. L-Phenylalanine + 2-Oxoglutarate <=> Phenylpyruvate + L-Glutamate (R00694, EC 2.6.1.1, 2.6.1.9). Catalysed by aspartate aminotransferase: aspB (LIV_1877); histidinol-phosphate aminotransferase: hisC.

Tyrosine biosynthesis, chorismate => HPP => tyrosine (module M00025, partly present):
(1) Chorismate => Prephenate. Reaction R01715 (LIV_1906, aroA), as in step 1 of module M00024.
(2) Prephenate => 3-(4-Hydroxyphenyl)pyruvate. Prephenate + NAD+ <=> 3-(4-Hydroxyphenyl)pyruvate + CO2 + NADH + H+ (R01728, EC 1.3.1.12). Catalysed by prephenate dehydrogenase: tyrA (LIV_1904).
(3) 3-(4-Hydroxyphenyl)pyruvate => L-Tyrosine. L-Tyrosine + 2-Oxoglutarate <=> 3-(4-Hydroxyphenyl)pyruvate + L-Glutamate (R00734, EC 2.6.1.1, 2.6.1.9). Catalysed by aspartate aminotransferase: aspB; histidinol-phosphate aminotransferase: hisC.

Isoleucine biosynthesis, pyruvate => 2-oxobutanoate (module M00535, partly present):
(1) Pyruvate => (R)-2-Methylmalate. Reaction R07399. No gene is listed for this step.
(2) (R)-2-Methylmalate => 2-Methylmaleate. (R)-2-Methylmalate <=> 2-Methylmaleate + H2O (R03896, EC 4.2.1.35). Catalysed by 3-isopropylmalate/(R)-2-methylmalate dehydratase large subunit: leuC (LIV_1970); 3-isopropylmalate/(R)-2-methylmalate dehydratase small subunit: leuD (LIV_1971).
(3) 2-Methylmaleate => D-erythro-3-Methylmalate. 2-Methylmaleate + H2O <=> D-erythro-3-Methylmalate (R03898, EC 4.2.1.35). Catalysed by 3-isopropylmalate/(R)-2-methylmalate dehydratase large subunit: leuC; 3-isopropylmalate/(R)-2-methylmalate dehydratase small subunit: leuD.
(4) D-erythro-3-Methylmalate => 2-Oxobutanoate. 2-Oxobutanoate + CO2 + NADH + H+ <=> D-erythro-3-Methylmalate + NAD+ (R00994, EC 1.1.1.85). Catalysed by 3-isopropylmalate dehydrogenase: leuB (LIV_1969).

Cysteine biosynthesis, methionine => cysteine (module M00609, partly present):
(1) L-Methionine => S-Adenosyl-L-methionine. Orthophosphate + Diphosphate + S-Adenosyl-L-methionine <=> ATP + L-Methionine + H2O (R00177, EC 2.5.1.6). Catalysed by S-adenosylmethionine synthetase: metK (LIV_1640).
(2) S-Adenosyl-L-methionine => S-Adenosyl-L-homocysteine. Reaction R10404. No gene is listed for this step.
(3) S-Adenosyl-L-homocysteine => S-Ribosyl-L-homocysteine. S-Adenosyl-L-homocysteine + H2O <=> S-Ribosyl-L-homocysteine + Adenine (R00194, EC 3.2.2.9). Catalysed by adenosylhomocysteine nucleosidase: LIV_1450.
(4) S-Ribosyl-L-homocysteine => L-Homocysteine. S-Ribosyl-L-homocysteine <=> (S)-4,5-Dihydroxypentane-2,3-dione + L-Homocysteine (R01291, EC 4.4.1.21). Catalysed by S-ribosylhomocysteine lyase: LIV_1241.
(5) L-Homocysteine => L-Cystathionine. Reaction R10305. No gene is listed for this step.
(6) L-Cystathionine => L-Cysteine. Reaction R01001. No gene is listed for this step.

Serine biosynthesis, glycerate-3P => serine (module M00020, partly present):
(1) 3-Phospho-D-glycerate <=> 3-Phosphonooxypyruvate. 3-Phospho-D-glycerate + NAD+ <=> 3-Phosphonooxypyruvate + NADH + H+ (R01513, EC 1.1.1.95). Catalysed by D-3-phosphoglycerate dehydrogenase / 2-oxoglutarate reductase: LIV_2757.
(2) 3-Phosphonooxypyruvate <=> O-Phospho-L-serine. O-Phospho-L-serine + 2-Oxoglutarate <=> 3-Phosphonooxypyruvate + L-Glutamate (R04173, EC 2.6.1.52). Catalysed by phosphoserine aminotransferase: serC (LIV_2758).
(3) O-Phospho-L-serine => L-Serine. Reaction R00582. No gene is listed for this step.

Formaldehyde assimilation, ribulose monophosphate pathway (module M00345, partly present):
(1) D-Ribulose 5-phosphate + Formaldehyde <=> D-arabino-Hex-3-ulose 6-phosphate. Reaction R05338. No gene is listed for this step.
(2) D-arabino-Hex-3-ulose 6-phosphate <=> D-Fructose 6-phosphate. Reaction R05339. No gene is listed for this step.
(3) D-Fructose 6-phosphate <=> D-Fructose 1,6-bisphosphate. ATP + D-Fructose 6-phosphate <=> ADP + D-Fructose 1,6-bisphosphate (R00756, EC 2.7.1.11). Catalysed by 6-phosphofructokinase 1: pfk (LIV_1527).
(4) D-Fructose 1,6-bisphosphate <=> D-Glyceraldehyde 3-phosphate. D-Fructose 1,6-bisphosphate <=> Glycerone phosphate + D-Glyceraldehyde 3-phosphate (R01068, EC 4.1.2.13). Catalysed by fructose-bisphosphate aldolase, class II: LIV_0293, LIV_2125, LIV_2126.

Further reactions:
- L-Threonine => 2-Oxobutanoate. L-Threonine <=> 2-Oxobutanoate + Ammonia (R00996, EC 4.3.1.19). Catalysed by threonine dehydratase: ilvA (LIV_1972).
- O-Phospho-L-homoserine => L-Threonine. O-Phospho-L-homoserine + H2O <=> L-Threonine + Orthophosphate (R01466, EC 4.2.3.1). Catalysed by threonine synthase: thrC (LIV_2456).
- L-Arogenate => L-Phenylalanine. L-Arogenate <=> L-Phenylalanine + H2O + CO2 (R00691, EC 4.2.1.51). Catalysed by prephenate dehydratase: LIV_1492.
- D-Ribose 5-phosphate => 5-Phospho-alpha-D-ribose 1-diphosphate. ATP + D-Ribose 5-phosphate <=> AMP + 5-Phospho-alpha-D-ribose 1-diphosphate (R01049, EC 2.7.6.1). Catalysed by ribose-phosphate pyrophosphokinase: prs (LIV_0169), prs (LIV_0414).
- Pyruvate => Oxaloacetate. ATP + Pyruvate + HCO3- <=> ADP + Orthophosphate + Oxaloacetate (R00344, EC 6.4.1.1). Catalysed by pyruvate carboxylase: pycA (LIV_1017).
- 3-Methyl-2-oxobutanoic acid => alpha-Isopropylmalate. alpha-Isopropylmalate + CoA <=> Acetyl-CoA + 3-Methyl-2-oxobutanoic acid + H2O (R01213, EC 2.3.3.13). Catalysed by 2-isopropylmalate synthase: leuA (LIV_1968).
- alpha-Isopropylmalate => (2R,3S)-3-Isopropylmalate. (2R,3S)-3-Isopropylmalate <=> alpha-Isopropylmalate (R10170, EC 4.2.1.33). Catalysed by 3-isopropylmalate/(R)-2-methylmalate dehydratase large subunit: leuC; 3-isopropylmalate/(R)-2-methylmalate dehydratase small subunit: leuD.
- (2R,3S)-3-Isopropylmalate => 4-Methyl-2-oxopentanoate. (2R,3S)-3-Isopropylmalate + NAD+ <=> 4-Methyl-2-oxopentanoate + CO2 + NADH + H+ (R10052, EC 1.1.1.85). Catalysed by 3-isopropylmalate dehydrogenase: leuB.
- L-Aspartate <=> Oxaloacetate. L-Aspartate + 2-Oxoglutarate <=> Oxaloacetate + L-Glutamate (R00355, EC 2.6.1.1). Catalysed by aspartate aminotransferase: aspB.
- L-Aspartate => L-Asparagine. ATP + L-Aspartate + L-Glutamine + H2O <=> AMP + Diphosphate + L-Asparagine + L-Glutamate (R00578, EC 6.3.5.4). Catalysed by asparagine synthase (glutamine-hydrolysing): ansB (LIV_1639).
- L-Glutamate => L-Glutamine. ATP + L-Glutamate + Ammonia <=> ADP + Orthophosphate + L-Glutamine (R00253, EC 6.3.1.2). Catalysed by glutamine synthetase: glnA (LIV_1250).
- L-Glutamine => L-Glutamate. 2 L-Glutamate + NADP+ <=> L-Glutamine + 2-Oxoglutarate + NADPH + H+ (R00114, EC 1.4.1.13). Catalysed by glutamate synthase (NADPH) large chain: LIV_1710; glutamate synthase (NADPH) small chain: LIV_1709.
- Glycine <=> L-Serine. 5,10-Methylenetetrahydrofolate + Glycine + H2O <=> Tetrahydrofolate + L-Serine (R00945, EC 2.1.2.1). Catalysed by glycine hydroxymethyltransferase: glyA (LIV_2449).
- L-Serine => Pyruvate. L-Serine <=> Pyruvate + Ammonia (R00220, EC 4.3.1.17, 4.3.1.19). Catalysed by L-serine dehydratase: LIV_1788, LIV_1789; threonine dehydratase: ilvA.
- (S)-1-Pyrroline-5-carboxylate => L-Proline. L-Proline + NAD+ <=> (S)-1-Pyrroline-5-carboxylate + NADH + H+ (R01248, EC 1.5.1.2). Catalysed by pyrroline-5-carboxylate reductase: LIV_0329, LIV_1338.
- O-Phospho-L-serine => L-Cysteine. O-Phospho-L-serine + Hydrogen sulfide <=> L-Cysteine + Orthophosphate (R07274, EC 2.5.1.47). Catalysed by cysteine synthase: cysK.
- L-Histidinol => L-Histidine. L-Histidinol + 2 NAD+ + H2O <=> L-Histidine + 2 NADH + 2 H+ (R01158, EC 1.1.1.23). Catalysed by histidinol dehydrogenase: hisD.
- L-Leucine <=> 4-Methyl-2-oxopentanoate. L-Leucine + 2-Oxoglutarate <=> 4-Methyl-2-oxopentanoate + L-Glutamate (R01090, EC 2.6.1.42). Catalysed by branched-chain amino acid aminotransferase: LIV_0925.

Modules complete in this genome:
- Valine/isoleucine biosynthesis, pyruvate => valine / 2-oxobutanoate => isoleucine (M00019)
- Cysteine biosynthesis, serine => cysteine (M00021)
- Shikimate pathway, phosphoenolpyruvate + erythrose-4P => chorismate (M00022)
- Tryptophan biosynthesis, chorismate => tryptophan (M00023)
- Histidine biosynthesis, PRPP => histidine (M00026)
- Ornithine biosynthesis, glutamate => ornithine (M00028)
- Citrate cycle, first carbon oxidation, oxaloacetate => 2-oxoglutarate (M00010)
- Glycolysis, core module involving three-carbon compounds (M00002)
- PRPP biosynthesis, ribose-5P => PRPP (M00005)
- Lysine biosynthesis, acetyl-DAP pathway, aspartate => lysine (M00525)
- Pentose phosphate pathway, non-oxidative phase, fructose-6P => ribose-5P (M00007)
- Proline biosynthesis, glutamate => proline (M00015)
- Methionine biosynthesis, aspartate => homoserine => methionine (M00017)
- Threonine biosynthesis, aspartate => homoserine => threonine (M00018)
- Isoleucine biosynthesis, threonine => 2-oxobutanoate => isoleucine (M00570)
- Leucine biosynthesis, 2-oxoisovalerate => 2-oxoisocaproate (M00432)
- Arginine biosynthesis, ornithine => arginine (M00844)
